One subsystem of KBase model GCF_000215975.1, a genome-scale metabolic model of Thermodesulfobacterium geofontis OPF15: 7 reactions and 4 genes.
The model file names no subsystems; reactions are grouped by the subsystem or pathway that their identifiers have in BiGG, VMH, KEGG or MetaCyc, so a group may be only a fragment of its pathway.

- H2O + Bactoprenyl diphosphate → Phosphate + 2 H+ + Undecaprenylphosphate in the cytosol. Undecaprenyl-diphosphate phosphohydrolase (EC 3.6.1.27), encoded by TOPB45_RS04345.
- Undecaprenylphosphate + UDPMurAc(oyl-L-Ala-D-gamma-Glu-L-Lys-D-Ala-D-Ala) ⇌ UMP + MurAc(oyl-L-Ala-D-gamma-Glu-L-Lys-D-Ala-D-Ala)-diphospho- undecaprenol in the cytosol. UDPMurAc(oyl-L-Ala-D-gamma-Glu-L-Lys-D-Ala-D-Ala):undecaprenyl-phosphate phospho-N-acetylmuramoyl-pentapeptide-transferase (EC 2.7.8.13), encoded by TOPB45_RS04845.
- Undecaprenylphosphate + UDP-N-acetylmuramoyl-L-alanyl-D-glutamyl-6-carboxy-L-lysyl-D-alanyl- D-alanine ⇌ UMP + Undecaprenyl-diphospho-N-acetylmuramoyl-L-alanyl-D-glutamyl-meso-2-6-diaminopimeloyl-D-alanyl-D-alanine in the cytosol. UDP-N-acetylmuramoyl-L-alanyl-gamma-D-glutamyl-meso-2,6-diaminopimeloyl-D-alanyl-D-alanine:undecaprenyl-phosphate phospho-N-acetylmuramoyl-pentapeptide-transferase (EC 2.7.8.13), encoded by TOPB45_RS04845.
- UDP-N-acetylglucosamine + Undecaprenyl-diphospho-N-acetylmuramoyl-L-alanyl-D-glutamyl-meso-2-6-diaminopimeloyl-D-alanyl-D-alanine ⇌ UDP + Undecaprenyl-diphospho-N-acetylmuramoyl--N-acetylglucosamine-L-ala-D-glu-meso-2-6-diaminopimeloyl-D-ala-D-ala in the cytosol. UDP-N-acetyl-D-glucosamine:undecaprenyl-diphospho-N-acetylmuramoyl-L-alanyl-gamma-D-glutamyl-meso-2,6-diaminopimeloyl-D-alanyl-D-alanine 4-beta-N-acetylglucosaminlytransferase (EC 2.4.1.227), encoded by TOPB45_RS04855.
- ATP + NH3 + Undecaprenyl-diphospho-N-acetylmuramoyl--N-acetylglucosamine-L-ala-D-glu-meso-2-6-diaminopimeloyl-D-ala-D-ala → ADP + Phosphate + H+ + Undecaprenyl-diphospho-N-acetylmuramoyl-(N-acetylglucosamine)-L-alanyl-D-glutaminyl-meso-2,6-diaminopimeloyl-D-alanyl-D-alanine in the cytosol. Undecaprenyl-diphospho-N-acetylmuramoyl-(N-acetylglucosamine)- (EC 6.3.1.2), encoded by TOPB45_RS06495.
- UDP-N-acetylglucosamine + MurAc(oyl-L-Ala-D-gamma-Glu-L-Lys-D-Ala-D-Ala)-diphospho- undecaprenol ⇌ UDP + Undecaprenyl-diphospho-N-acetylmuramoyl-(N-acetylglucosamine)-L-alanyl-gamma-D-glutamyl-L-lysyl-D-alanyl-D-alanine in the cytosol. UDP-N-acetyl-D-glucosamine:N-acetyl-alpha-D-muramyl(oyl-L-Ala-gamma-D-Glu-L-Lys-D-Ala-D-Ala)-diphosphoundecaprenol 4-beta-N-acetylglucosaminlytransferase (EC 2.4.1.227), encoded by TOPB45_RS04855.
- ATP + NH3 + Undecaprenyl-diphospho-N-acetylmuramoyl-(N-acetylglucosamine)-L-alanyl-gamma-D-glutamyl-L-lysyl-D-alanyl-D-alanine → ADP + Phosphate + H+ + Undecaprenyl-diphospho-N-acetylmuramoyl-(N-acetylglucosamine)-L-alanyl-D-isoglutaminyl-L-lysyl-D-alanyl-D-alanine in the cytosol. Undecaprenyl-diphospho-N-acetylmuramoyl-(N-acetylglucosamine)-L-alanyl-gamma-D-glutamyl-L-lysyl-D-alanyl-D-alanine:ammonia ligase (ADP-forming) (EC 6.3.5.-), encoded by TOPB45_RS06495.

Genes: TOPB45_RS04855, TOPB45_RS04845, TOPB45_RS06495, TOPB45_RS04345

Subsystem: Peptidoglycan biosynthesis